AGORA2 Klebsiella pneumoniae subsp pneumoniae KPNIH19: Transport, periplasmatic (part 2 of 3)
Organism: Klebsiella pneumoniae subsp pneumoniae KPNIH19
490 reactions.
Reactions are grouped by the subsystem they have in other AGORA2 strains.

- 5-Fluorocytosine [periplasm] ⇌ 5-Fluorocytosine [cytoplasm]. 5-fluorocytosine transport via Faciliated Diffusion, periplasmatic, no gene assigned.
- Fe2+ [extracellular] ⇌ Fe2+ [periplasm]. Fe2+ diffusion extracellular to periplasm, no gene assigned.
- ATP [cytoplasm] + Fe2+ [periplasm] + H2O [cytoplasm] → ADP [cytoplasm] + Fe2+ [cytoplasm] + H+ [cytoplasm] + phosphate [cytoplasm]. iron (II) transport via ABC system, periplasmatic, no gene assigned.
- Fe3+ [extracellular] ⇌ Fe3+ [periplasm]. Fe3+ diffusion extracellular to periplasm, no gene assigned.
- ATP [cytoplasm] + Fe3+ [periplasm] + H2O [cytoplasm] → ADP [cytoplasm] + Fe3+ [cytoplasm] + H+ [cytoplasm] + phosphate [cytoplasm]. iron (III) transport via ABC system, periplasmatic (EC 3.6.3.30), no gene assigned.
- Fe3+ [periplasm] → Fe3+ [cytoplasm]. iron III transport, periplasmatic, no gene assigned.
- Ferrichrome [extracellular] ⇌ Ferrichrome [periplasm]. Ferrichrome diffusion extracellular to periplasm, no gene assigned.
- ATP [cytoplasm] + Ferrichrome [periplasm] + H2O [cytoplasm] → ADP [cytoplasm] + Ferrichrome [cytoplasm] + H+ [cytoplasm] + phosphate [cytoplasm]. Ferrichrome transport via ABC module, periplasmatic (EC 3.6.3.34), no gene assigned.
- Formate [extracellular] ⇌ Formate [periplasm]. Formate diffusion extracellular to periplasm, no gene assigned.
- Formate [periplasm] + H+ [periplasm] ⇌ Formate [cytoplasm] + H+ [cytoplasm]. formate transport in via proton symport, periplasmatic, no gene assigned.
- D-Fructose [extracellular] ⇌ D-Fructose [periplasm]. D-Fructose diffusion extracellular to periplasm, no gene assigned.
- D-Fructose [periplasm] + Phosphoenolpyruvate [cytoplasm] → D-Fructose 1-phosphate [cytoplasm] + Pyruvate [cytoplasm]. D-fructose transport via PEP:Pyr PTS, periplasmatic, no gene assigned.
- D-Fructose [periplasm] ⇌ D-Fructose [cytoplasm]. Transport of D-Fructose via Uniport, periplasmatic, no gene assigned.
- L-Fucose 1-phosphate [extracellular] ⇌ L-Fucose 1-phosphate [periplasm]. L-Fucose 1-phosphate diffusion extracellular to periplasm, no gene assigned.
- L-Fucose 1-phosphate [periplasm] + 2 phosphate [cytoplasm] ⇌ L-Fucose 1-phosphate [cytoplasm] + 2 phosphate [periplasm]. Fucose 1-phosphate transport via phosphate antiport, periplasmatic, no gene assigned.
- L-fucose [extracellular] ⇌ L-fucose [periplasm]. L-fucose diffusion extracellular to periplasm, no gene assigned.
- 2 L-fucose [periplasm] + H+ [periplasm] ⇌ 2 L-fucose [cytoplasm] + H+ [cytoplasm]. L-fucose transport via proton symport (2 per proton), periplasmatic, no gene assigned.
- Fumarate [extracellular] ⇌ Fumarate [periplasm]. Fumarate diffusion extracellular to periplasm, no gene assigned.
- Fumarate [periplasm] + 2 H+ [periplasm] → Fumarate [cytoplasm] + 2 H+ [cytoplasm]. Fumarate transport via proton symport (2 H), periplasmatic, no gene assigned.
- Fumarate [cytoplasm] ⇌ Fumarate [periplasm]. Fumarate transport via diffusion, periplasmatic, no gene assigned.
- D-Glucose 6-phosphate [extracellular] ⇌ D-Glucose 6-phosphate [periplasm]. D-Glucose 6-phosphate diffusion extracellular to periplasm, no gene assigned.
- D-Glucose 6-phosphate [periplasm] + 2 phosphate [cytoplasm] → D-Glucose 6-phosphate [cytoplasm] + 2 phosphate [periplasm]. Glucose-6-phosphate transport via phosphate antiport, periplasmatic, no gene assigned.
- D-Galactonate [extracellular] ⇌ D-Galactonate [periplasm]. D-Galactonate diffusion extracellular to periplasm, no gene assigned.
- D-Galactonate [periplasm] + H+ [periplasm] ⇌ D-Galactonate [cytoplasm] + H+ [cytoplasm]. D-galactonate transport via proton symport, reversible, periplasmatic, no gene assigned.
- D-Galactarate [extracellular] ⇌ D-Galactarate [periplasm]. D-Galactarate diffusion extracellular to periplasm, no gene assigned.
- D-Galactarate [periplasm] + H+ [periplasm] ⇌ D-Galactarate [cytoplasm] + H+ [cytoplasm]. galactarate transport in via proton symport, periplasmatic, no gene assigned.
- galactitol [extracellular] ⇌ galactitol [periplasm]. galactitol diffusion extracellular to periplasm, no gene assigned.
- galactitol [periplasm] + Phosphoenolpyruvate [cytoplasm] → Galactitol 1-phosphate [cytoplasm] + Pyruvate [cytoplasm]. Galactitol transport via PEP:Pyr PTS, periplasmatic, no gene assigned.
- D-Galacturonate [cytoplasm] + H+ [cytoplasm] ⇌ D-Galacturonate [periplasm] + H+ [periplasm]. galacturonate transport in via proton symport, periplasmatic, no gene assigned.
- D-Galacturonate [extracellular] ⇌ D-Galacturonate [periplasm]. D-Galacturonate diffusion extracellular to periplasm, no gene assigned.
- D-Galactose [extracellular] ⇌ D-Galactose [periplasm]. D-Galactose diffusion extracellular to periplasm, no gene assigned.
- ATP [cytoplasm] + D-Galactose [periplasm] + H2O [cytoplasm] → ADP [cytoplasm] + D-Galactose [cytoplasm] + H+ [cytoplasm] + phosphate [cytoplasm]. D-galactose transport via ABC system, periplasmatic (EC 3.6.3.17), no gene assigned.
- D-Galactose [periplasm] ⇌ D-Galactose [cytoplasm]. Galactose Transport (Uniport), periplasmatic, no gene assigned.
- D-Galactose [periplasm] + 2 H+ [periplasm] → D-Galactose [cytoplasm] + 2 H+ [cytoplasm]. D-Galactose Transport via Proton Symport, periplasmatic, no gene assigned.
- D-Glucosamine [extracellular] ⇌ D-Glucosamine [periplasm]. D-Glucosamine diffusion extracellular to periplasm, no gene assigned.
- D-Glucosamine [periplasm] + Phosphoenolpyruvate [cytoplasm] → D-Glucosamine 6-phosphate [cytoplasm] + Pyruvate [cytoplasm]. D-glucosamine transport via PEP:Pyr PTS, periplasmatic, no gene assigned.
- glycocholate [extracellular] ⇌ glycocholate [periplasm]. Glycocholate diffusion extracellular to periplasm, no gene assigned.
- D-gluconate [extracellular] ⇌ D-gluconate [periplasm]. D-gluconate diffusion extracellular to periplasm, no gene assigned.
- D-gluconate [periplasm] + H+ [periplasm] ⇌ D-gluconate [cytoplasm] + H+ [cytoplasm]. D-gluconate transport via proton symport, reversible, periplasmatic, no gene assigned.
- D-glucarate(2-) [extracellular] ⇌ D-glucarate(2-) [periplasm]. D-glucarate(2-) diffusion extracellular to periplasm, no gene assigned.
- D-glucarate(2-) [periplasm] + H+ [periplasm] ⇌ D-glucarate(2-) [cytoplasm] + H+ [cytoplasm]. glucarate transport in via proton symport, periplasmatic, no gene assigned.
- D-glucuronate [extracellular] ⇌ D-glucuronate [periplasm]. D-glucuronate diffusion extracellular to periplasm, no gene assigned.
- D-glucuronate [periplasm] + H+ [periplasm] ⇌ D-glucuronate [cytoplasm] + H+ [cytoplasm]. glucuronate transport in via proton symport, periplasmatic, no gene assigned.
- D-glucose [extracellular] ⇌ D-glucose [periplasm]. D-glucose diffusion extracellular to periplasm, no gene assigned.
- ATP [cytoplasm] + D-glucose [periplasm] + H2O [cytoplasm] → ADP [cytoplasm] + D-glucose [cytoplasm] + H+ [cytoplasm] + phosphate [cytoplasm]. D-glucose transport via ABC system, periplasmatic (EC 3.6.3.17), no gene assigned.
- D-glucose [periplasm] + Phosphoenolpyruvate [cytoplasm] → D-Glucose 6-phosphate [cytoplasm] + Pyruvate [cytoplasm]. D-glucose transport via PEP:Pyr PTS, periplasmatic, no gene assigned.
- D-glucose [periplasm] + H+ [periplasm] → D-glucose [cytoplasm] + H+ [cytoplasm]. D-glucose transport in via proton symport, periplasmatic, no gene assigned.
- L-glutamine [extracellular] ⇌ L-glutamine [periplasm]. L-glutamine diffusion extracellular to periplasm, no gene assigned.
- ATP [cytoplasm] + L-glutamine [periplasm] + H2O [cytoplasm] → ADP [cytoplasm] + L-glutamine [cytoplasm] + H+ [cytoplasm] + phosphate [cytoplasm]. L-glutamine transport via ABC system, periplasmatic (EC 3.6.3.21), no gene assigned.
- L-glutamate [extracellular] ⇌ L-glutamate [periplasm]. L-glutamate diffusion extracellular to periplasm, no gene assigned.
- ATP [cytoplasm] + L-glutamate [periplasm] + H2O [cytoplasm] → ADP [cytoplasm] + L-glutamate [cytoplasm] + H+ [cytoplasm] + phosphate [cytoplasm]. L-glutamate transport via ABC system, periplasmatic (EC 3.6.3.21), no gene assigned.
- L-glutamate [periplasm] + H+ [periplasm] ⇌ L-glutamate [cytoplasm] + H+ [cytoplasm]. L-glutamate transport via proton symport, reversible, periplasmatic, no gene assigned.
- L-glutamate [periplasm] + Sodium [periplasm] → L-glutamate [cytoplasm] + Sodium [cytoplasm]. Major Facilitator (Mfs) Tcdb:2.A.18.6.3, periplasmatic, no gene assigned.
- Glycyl-L-asparagine [extracellular] ⇌ Glycyl-L-asparagine [periplasm]. Glycyl-L-asparagine diffusion extracellular to periplasm, no gene assigned.
- ATP [cytoplasm] + Glycyl-L-asparagine [periplasm] + H2O [cytoplasm] → ADP [cytoplasm] + Glycyl-L-asparagine [cytoplasm] + H+ [cytoplasm] + phosphate [cytoplasm]. Glycyl-L-asparagine transport via ABC system, periplasmatic, no gene assigned.
- Glycyl-L-aspartate [extracellular] ⇌ Glycyl-L-aspartate [periplasm]. Glycyl-L-aspartate diffusion extracellular to periplasm, no gene assigned.
- ATP [cytoplasm] + Glycyl-L-aspartate [periplasm] + H2O [cytoplasm] → ADP [cytoplasm] + Glycyl-L-aspartate [cytoplasm] + H+ [cytoplasm] + phosphate [cytoplasm]. Glycyl-L-aspartate transport via ABC system, periplasmatic, no gene assigned.
- glycine betaine [extracellular] ⇌ glycine betaine [periplasm]. glycine betaine diffusion extracellular to periplasm, no gene assigned.
- ATP [cytoplasm] + glycine betaine [periplasm] + H2O [cytoplasm] → ADP [cytoplasm] + glycine betaine [cytoplasm] + H+ [cytoplasm] + phosphate [cytoplasm]. Glycine betaine transport via ABC system, periplasmatic, no gene assigned.
- glycine betaine [periplasm] + H+ [periplasm] ⇌ glycine betaine [cytoplasm] + H+ [cytoplasm]. Glycine betaine transport via proton symport, reversible, periplasmatic, no gene assigned.
- Glycerol 3-phosphate [extracellular] ⇌ Glycerol 3-phosphate [periplasm]. Glycerol 3-phosphate diffusion extracellular to periplasm, no gene assigned.
- ATP [cytoplasm] + Glycerol 3-phosphate [periplasm] + H2O [cytoplasm] → ADP [cytoplasm] + Glycerol 3-phosphate [cytoplasm] + H+ [cytoplasm] + phosphate [cytoplasm]. sn-Glycerol 3-phosphate transport via ABC system, periplasmatic (EC 3.6.3.20), no gene assigned.
- Glycerol 3-phosphate [periplasm] + H+ [periplasm] → Glycerol 3-phosphate [cytoplasm] + H+ [cytoplasm]. glycerol-3-phosphate transport in via proton symport irreversible, periplasmatic, no gene assigned.
- Gly-Cys [extracellular] ⇌ Gly-Cys [periplasm]. Gly-Cys diffusion extracellular to periplasm, no gene assigned.
- ATP [cytoplasm] + Gly-Cys [periplasm] + H2O [cytoplasm] → ADP [cytoplasm] + Gly-Cys [cytoplasm] + H+ [cytoplasm] + phosphate [cytoplasm]. Gly-Cys ABC transporter, periplasmatic, no gene assigned.
- Glycerol [extracellular] ⇌ Glycerol [periplasm]. Glycerol diffusion extracellular to periplasm, no gene assigned.
- Glycerol [cytoplasm] ⇌ Glycerol [periplasm]. Glycerol Transport via Channel, periplasmatic, no gene assigned.
- Glycyl-L-glutamine [extracellular] ⇌ Glycyl-L-glutamine [periplasm]. Glycyl-L-glutamine diffusion extracellular to periplasm, no gene assigned.
- ATP [cytoplasm] + Glycyl-L-glutamine [periplasm] + H2O [cytoplasm] → ADP [cytoplasm] + Glycyl-L-glutamine [cytoplasm] + H+ [cytoplasm] + phosphate [cytoplasm]. Glycyl-L-glutamine transport via ABC system, periplasmatic, no gene assigned.
- Glycyl-L-glutamate [extracellular] ⇌ Glycyl-L-glutamate [periplasm]. Glycyl-L-glutamate diffusion extracellular to periplasm, no gene assigned.
- ATP [cytoplasm] + Glycyl-L-glutamate [periplasm] + H2O [cytoplasm] → ADP [cytoplasm] + Glycyl-L-glutamate [cytoplasm] + H+ [cytoplasm] + phosphate [cytoplasm]. Glycyl-L-glutamate transport via ABC system, periplasmatic, no gene assigned.
- Glycylleucine [extracellular] ⇌ Glycylleucine [periplasm]. Glycylleucine diffusion extracellular to periplasm, no gene assigned.
- Glycylleucine [periplasm] + H+ [periplasm] → Glycylleucine [cytoplasm] + H+ [cytoplasm]. Transport of Glycylleucine by the Apical Pept1 Amino Acid Transporters, periplasmatic, no gene assigned.
- Glycyl-L-methionine [extracellular] ⇌ Glycyl-L-methionine [periplasm]. Glycyl-L-methionine diffusion extracellular to periplasm, no gene assigned.
- ATP [cytoplasm] + Glycyl-L-methionine [periplasm] + H2O [cytoplasm] → ADP [cytoplasm] + Glycyl-L-methionine [cytoplasm] + H+ [cytoplasm] + phosphate [cytoplasm]. Glycyl-L-methionine transport via ABC system, periplasmatic, no gene assigned.
- Glycylphenylalanine [extracellular] ⇌ Glycylphenylalanine [periplasm]. Glycylphenylalanine diffusion extracellular to periplasm, no gene assigned.
- ATP [cytoplasm] + Glycylphenylalanine [periplasm] + H2O [cytoplasm] → ADP [cytoplasm] + Glycylphenylalanine [cytoplasm] + H+ [cytoplasm] + phosphate [cytoplasm]. Glycyl-L-phenylalanine transport via ABC system, periplasmatic, no gene assigned.
- Glycylproline [extracellular] ⇌ Glycylproline [periplasm]. Glycylproline diffusion extracellular to periplasm, no gene assigned.
- ATP [cytoplasm] + Glycylproline [periplasm] + H2O [cytoplasm] → ADP [cytoplasm] + Glycylproline [cytoplasm] + H+ [cytoplasm] + phosphate [cytoplasm]. Glycyl-L-proline transport via ABC system, periplasmatic, no gene assigned.
- Glycyl-L-tyrosine [extracellular] ⇌ Glycyl-L-tyrosine [periplasm]. Glycyl-L-tyrosine diffusion extracellular to periplasm, no gene assigned.
- ATP [cytoplasm] + Glycyl-L-tyrosine [periplasm] + H2O [cytoplasm] → ADP [cytoplasm] + Glycyl-L-tyrosine [cytoplasm] + H+ [cytoplasm] + phosphate [cytoplasm]. Glycyl-L-tyrosine transport via ABC system, periplasmatic, no gene assigned.
- Glycine [extracellular] ⇌ Glycine [periplasm]. Glycine diffusion extracellular to periplasm, no gene assigned.
- Glycine [periplasm] + H+ [periplasm] ⇌ Glycine [cytoplasm] + H+ [cytoplasm]. Glycine Reversible Transport via Proton Symport, periplasmatic, no gene assigned.
- Guanosine [extracellular] ⇌ Guanosine [periplasm]. Guanosine diffusion extracellular to periplasm, no gene assigned.
- Guanosine [periplasm] + H+ [periplasm] ⇌ Guanosine [cytoplasm] + H+ [cytoplasm]. Guanosine Transport in via Proton Symport Reversible, periplasmatic, no gene assigned.
- H2O [extracellular] ⇌ H2O [periplasm]. Water diffusion extracellular to periplasm, no gene assigned.
- H2O [periplasm] ⇌ H2O [cytoplasm]. H2O Transport via Diffusion, periplasmatic, no gene assigned.
- Hydrogen [cytoplasm] ⇌ Hydrogen [periplasm]. hydrogen transport, periplasmatic, no gene assigned.
- Hydrogen [extracellular] ⇌ Hydrogen [periplasm]. Hydrogen diffusion extracellular to periplasm, no gene assigned.
- Hexadecanoate (n-C16:0) [extracellular] ⇌ Hexadecanoate (n-C16:0) [periplasm]. Hexadecanoate (n-C16:0) diffusion extracellular to periplasm, no gene assigned.
- H+ [periplasm] + Hexadecanoate (n-C16:0) [periplasm] → H+ [cytoplasm] + Hexadecanoate (n-C16:0) [cytoplasm]. Hexadecanoate transport via proton symport, periplasmatic, no gene assigned.
- hexanesulfonate [extracellular] ⇌ hexanesulfonate [periplasm]. hexanesulfonate diffusion extracellular to periplasm, no gene assigned.
- ATP [cytoplasm] + H2O [cytoplasm] + hexanesulfonate [periplasm] → ADP [cytoplasm] + H+ [cytoplasm] + hexanesulfonate [cytoplasm] + phosphate [cytoplasm]. hexanesulfonate transport via ABC system, periplasmatic, no gene assigned.
- ATP [cytoplasm] + H2O [cytoplasm] + Hg2+ [cytoplasm] → ADP [cytoplasm] + H+ [cytoplasm] + Hg2+ [periplasm] + phosphate [cytoplasm]. Mercury (Hg+2) ABC transporter, periplasmatic, no gene assigned.
- Hg2+ [extracellular] ⇌ Hg2+ [periplasm]. Hg2+ diffusion extracellular to periplasm, no gene assigned.
- L-histidine [extracellular] ⇌ L-histidine [periplasm]. L-histidine diffusion extracellular to periplasm, no gene assigned.
- L-histidine [cytoplasm] ⇌ L-histidine [periplasm]. Transport of L-Histidine by Y+ Transporter, periplasmatic, no gene assigned.
- ATP [cytoplasm] + H2O [cytoplasm] + L-histidine [periplasm] → ADP [cytoplasm] + H+ [cytoplasm] + L-histidine [cytoplasm] + phosphate [cytoplasm]. L-histidine transport via ABC system, periplasmatic (EC 3.6.3.21), no gene assigned.
- H+ [periplasm] + L-histidine [periplasm] → H+ [cytoplasm] + L-histidine [cytoplasm]. L histidine transport in via proton symport, periplasmatic, no gene assigned.
- Hypoxanthine [extracellular] ⇌ Hypoxanthine [periplasm]. Hypoxanthine diffusion extracellular to periplasm, no gene assigned.
- Hypoxanthine [periplasm] → Hypoxanthine [cytoplasm]. Hypoxanthine transport irreversible, periplasmatic, no gene assigned.
- H+ [extracellular] ⇌ H+ [periplasm]. proton diffusion extracellular to periplasm, no gene assigned.
- L-isoleucine [extracellular] ⇌ L-isoleucine [periplasm]. L-isoleucine diffusion extracellular to periplasm, no gene assigned.
- ATP [cytoplasm] + H2O [cytoplasm] + L-isoleucine [periplasm] → ADP [cytoplasm] + H+ [cytoplasm] + L-isoleucine [cytoplasm] + phosphate [cytoplasm]. L-isoleucine transport via ABC system, periplasmatic, no gene assigned.
- H+ [periplasm] + L-isoleucine [periplasm] ⇌ H+ [cytoplasm] + L-isoleucine [cytoplasm]. L-isoleucine reversible transport via proton symport, periplasmatic, no gene assigned.
- L-isoleucine [periplasm] + Sodium [periplasm] → L-isoleucine [cytoplasm] + Sodium [cytoplasm]. Transport of L-Isoleucine  via Sodium Symport, periplasmatic, no gene assigned.
- myo-inositol [extracellular] ⇌ myo-inositol [periplasm]. myo-inositol diffusion extracellular to periplasm, no gene assigned.
- H+ [periplasm] + myo-inositol [periplasm] ⇌ H+ [cytoplasm] + myo-inositol [cytoplasm]. Transport of Inositol via Proton Symport, periplasmatic, no gene assigned.
- Inosine [extracellular] ⇌ Inosine [periplasm]. Inosine diffusion extracellular to periplasm, no gene assigned.
- H+ [periplasm] + Inosine [periplasm] ⇌ H+ [cytoplasm] + Inosine [cytoplasm]. Inosine Transport in via Proton Symport, Reversible, periplasmatic, no gene assigned.
- Isethionic acid [extracellular] ⇌ Isethionic acid [periplasm]. Isethionic acid diffusion extracellular to periplasm, no gene assigned.
- ATP [cytoplasm] + H2O [cytoplasm] + Isethionic acid [periplasm] → ADP [cytoplasm] + H+ [cytoplasm] + Isethionic acid [cytoplasm] + phosphate [cytoplasm]. isethionate transport via ABC system, periplasmatic, no gene assigned.
- Isoniazid [extracellular] ⇌ Isoniazid [periplasm]. Isoniazid diffusion extracellular to periplasm, no gene assigned.
- Isoniazid [periplasm] ⇌ Isoniazid [cytoplasm]. Isoniazid permease, periplasmatic, no gene assigned.
- Kestopentaose (4 fru, 1 glc inulin-type fructo-oligosaccharide) [extracellular] ⇌ Kestopentaose (4 fru, 1 glc inulin-type fructo-oligosaccharide) [periplasm]. Kestopentaose (4 fru, 1 glc inulin-type fructo-oligosaccharide) diffusion extracellular to periplasm, no gene assigned.
- Kestotetraose (3 fru, 1 glc inulin-type fructo-oligosaccharide) [extracellular] ⇌ Kestotetraose (3 fru, 1 glc inulin-type fructo-oligosaccharide) [periplasm]. Kestotetraose (3 fru, 1 glc inulin-type fructo-oligosaccharide) diffusion extracellular to periplasm, no gene assigned.
- Kestose (2 fru, 1 glc inulin-type fructo-oligosaccharide) [extracellular] ⇌ Kestose (2 fru, 1 glc inulin-type fructo-oligosaccharide) [periplasm]. Kestose (2 fru, 1 glc inulin-type fructo-oligosaccharide) diffusion extracellular to periplasm, no gene assigned.
- potassium [extracellular] ⇌ potassium [periplasm]. potassium diffusion extracellular to periplasm, no gene assigned.
- potassium [periplasm] ⇌ potassium [cytoplasm]. potassium transport via uniport reversible (facilitated diffusion), periplasmatic, no gene assigned.
- H+ [periplasm] + potassium [cytoplasm] → H+ [cytoplasm] + potassium [periplasm]. potassium proton antiporter irreversible, periplasmatic, no gene assigned.
- Lactulose [extracellular] ⇌ Lactulose [periplasm]. Lactulose diffusion extracellular to periplasm, no gene assigned.
- H+ [periplasm] + Lactulose [periplasm] ⇌ H+ [cytoplasm] + Lactulose [cytoplasm]. Lactulose transport via proton symport, periplasmatic, no gene assigned.
- D-lactate [extracellular] ⇌ D-lactate [periplasm]. D-lactate diffusion extracellular to periplasm, no gene assigned.
- H+ [periplasm] + D-lactate [periplasm] ⇌ H+ [cytoplasm] + D-lactate [cytoplasm]. D-Lactate Transport via Proton Symport, periplasmatic, no gene assigned.
- L-lactate [extracellular] ⇌ L-lactate [periplasm]. L-lactate diffusion extracellular to periplasm, no gene assigned.
- H+ [periplasm] + L-lactate [periplasm] ⇌ H+ [cytoplasm] + L-lactate [cytoplasm]. L-Lactate Reversible Transport via Proton Symport, periplasmatic, no gene assigned.
- Lactose [extracellular] ⇌ Lactose [periplasm]. Lactose diffusion extracellular to periplasm, no gene assigned.
- ATP [cytoplasm] + H2O [cytoplasm] + Lactose [periplasm] → ADP [cytoplasm] + H+ [cytoplasm] + Lactose [cytoplasm] + phosphate [cytoplasm]. lactose transport via ABC system (import), periplasmatic, no gene assigned.
- H+ [periplasm] + Lactose [periplasm] ⇌ H+ [cytoplasm] + Lactose [cytoplasm]. Lactose transport via proton symport, periplasmatic, no gene assigned.
- L-cysteate(1-) [extracellular] ⇌ L-cysteate(1-) [periplasm]. L-cysteate(1-) diffusion extracellular to periplasm, no gene assigned.
- L-cysteate(1-) [periplasm] + ATP [cytoplasm] + H2O [cytoplasm] → L-cysteate(1-) [cytoplasm] + ADP [cytoplasm] + H+ [cytoplasm] + phosphate [cytoplasm]. L-cysteate transport via ABC system, periplasmatic, no gene assigned.
- L-leucine [extracellular] ⇌ L-leucine [periplasm]. L-leucine diffusion extracellular to periplasm, no gene assigned.
- ATP [cytoplasm] + H2O [cytoplasm] + L-leucine [periplasm] → ADP [cytoplasm] + H+ [cytoplasm] + L-leucine [cytoplasm] + phosphate [cytoplasm]. L-leucine transport via ABC system, periplasmatic, no gene assigned.
- H+ [periplasm] + L-leucine [periplasm] ⇌ H+ [cytoplasm] + L-leucine [cytoplasm]. L-leucine reversible transport via proton symport, periplasmatic, no gene assigned.
- L-leucine [periplasm] + Sodium [periplasm] → L-leucine [cytoplasm] + Sodium [cytoplasm]. Transport of L-Leucine via Sodium Symport, periplasmatic, no gene assigned.
- Glycodeoxycholic Acid [extracellular] ⇌ Glycodeoxycholic Acid [periplasm]. Glycodeoxycholic Acid diffusion extracellular to periplasm, no gene assigned.
- Maltohexaose [extracellular] ⇌ Maltohexaose [periplasm]. Maltohexaose diffusion extracellular to periplasm, no gene assigned.
- ATP [cytoplasm] + H2O [cytoplasm] + Maltohexaose [periplasm] → ADP [cytoplasm] + H+ [cytoplasm] + Maltohexaose [cytoplasm] + phosphate [cytoplasm]. maltohexaose transport via ABC system, periplasmatic, no gene assigned.
- maltotriose [extracellular] ⇌ maltotriose [periplasm]. maltotriose diffusion extracellular to periplasm, no gene assigned.
- ATP [cytoplasm] + H2O [cytoplasm] + maltotriose [periplasm] → ADP [cytoplasm] + H+ [cytoplasm] + maltotriose [cytoplasm] + phosphate [cytoplasm]. Maltotriose transport via ABC system, periplasmatic (EC 3.6.3), no gene assigned.
- Maltose [extracellular] ⇌ Maltose [periplasm]. Maltose diffusion extracellular to periplasm, no gene assigned.
- ATP [cytoplasm] + H2O [cytoplasm] + Maltose [periplasm] → ADP [cytoplasm] + H+ [cytoplasm] + Maltose [cytoplasm] + phosphate [cytoplasm]. maltose transport via ABC system, periplasmatic (EC 3.6.3.19), no gene assigned.
- Maltose [periplasm] + Phosphoenolpyruvate [cytoplasm] → Maltose 6-phosphate [cytoplasm] + Pyruvate [cytoplasm]. maltose transport via PEP:Pyr PTS, periplasmatic, no gene assigned.
- L-malate [extracellular] ⇌ L-malate [periplasm]. (S)-malate(2-) diffusion extracellular to periplasm, no gene assigned.
- L-malate [periplasm] + Sodium [periplasm] ⇌ L-malate [cytoplasm] + Sodium [cytoplasm]. na1[c]/malate symporter, periplasmatic, no gene assigned.
- H+ [periplasm] + L-malate [periplasm] ⇌ H+ [cytoplasm] + L-malate [cytoplasm]. L-malate reversible transport via proton symport, periplasmatic, no gene assigned.
- 2 H+ [periplasm] + L-malate [periplasm] → 2 H+ [cytoplasm] + L-malate [cytoplasm]. Malate transport via proton symport (2 H), periplasmatic, no gene assigned.
- D-Mannose 6-phosphate [extracellular] ⇌ D-Mannose 6-phosphate [periplasm]. D-Mannose 6-phosphate diffusion extracellular to periplasm, no gene assigned.
- D-Mannose 6-phosphate [periplasm] + 2 phosphate [cytoplasm] → D-Mannose 6-phosphate [cytoplasm] + 2 phosphate [periplasm]. Mannose-6-phosphate transport via phosphate antiport, periplasmatic, no gene assigned.
- mannotriose (beta-1,4) [extracellular] ⇌ mannotriose (beta-1,4) [periplasm]. mannotriose (beta-1,4) diffusion extracellular to periplasm, no gene assigned.
- ATP [cytoplasm] + H2O [cytoplasm] + mannotriose (beta-1,4) [periplasm] → ADP [cytoplasm] + H+ [cytoplasm] + mannotriose (beta-1,4) [cytoplasm] + phosphate [cytoplasm]. mannotriose transport via ABC transporter, periplasmatic, no gene assigned.
- D-Mannose [extracellular] ⇌ D-Mannose [periplasm]. D-Mannose diffusion extracellular to periplasm, no gene assigned.
- ATP [cytoplasm] + H2O [cytoplasm] + D-Mannose [periplasm] → ADP [cytoplasm] + H+ [cytoplasm] + D-Mannose [cytoplasm] + phosphate [cytoplasm]. mannose transport via ABC transporter, periplasmatic, no gene assigned.
- D-Mannose [periplasm] + Phosphoenolpyruvate [cytoplasm] → D-Mannose 6-phosphate [cytoplasm] + Pyruvate [cytoplasm]. D-mannose transport via PEP:Pyr PTS, periplasmatic, no gene assigned.
- Melibiose [extracellular] ⇌ Melibiose [periplasm]. Melibiose diffusion extracellular to periplasm, no gene assigned.
- ATP [cytoplasm] + H2O [cytoplasm] + Melibiose [periplasm] → ADP [cytoplasm] + H+ [cytoplasm] + Melibiose [cytoplasm] + phosphate [cytoplasm]. melibiose transport via ABC system (import), periplasmatic, no gene assigned.
- methanol [extracellular] ⇌ methanol [periplasm]. methanol diffusion extracellular to periplasm, no gene assigned.
- methanol [periplasm] ⇌ methanol [cytoplasm]. Methanol Diffusion, periplasmatic, no gene assigned.
- L-methionyl-L-alanine [extracellular] ⇌ L-methionyl-L-alanine [periplasm]. L-methionyl-L-alanine diffusion extracellular to periplasm, no gene assigned.